Stanieria-Cyanosphaera (paromita98/RECONSTRUCTION-OF-GENOME-SCALE-METABOLIC-MODEL): glucosinolate biosynthesis from phenylalanine
Organism: Stanieria cyanosphaera
7 reactions and 1 gene.

1. L-Cysteine hydrogen-sulfide-lyase (deaminating; pyruvate-forming), EC 4.4.1.1, 4.4.1.28
   H2O + L-Cysteine -> H+ + Pyruvate + NH3 + H2S  (cytosol)
   Genes: NC_019748_1_4295754_4296686

2. L-Cystine L-Cysteine-lyase (deaminating), EC 4.4.1.13, 4.4.1.6, 4.4.1.8
   H2O + L-Cystine <-> Pyruvate + NH3 + Thiocysteine  (cytosol)

3. Cystathionine L-homocysteine-lyase (deaminating), EC 4.4.1.13, 4.4.1.6, 4.4.1.8
   H2O + Cystathionine -> Pyruvate + NH3 + Homocysteine  (cytosol)

4. Selenocystathionine L-homocysteine-lyase (deaminating), EC 4.4.1.13, 4.4.1.6, 4.4.1.8
   H2O + Selenocystathionine -> Pyruvate + NH3 + Selenohomocysteine  (cytosol)

5. S-Alkyl-L-cysteine alkylthiol-lyase (deaminating), EC 4.4.1.13, 4.4.1.6, 4.4.1.8
   H2O + H+ + S-Alkyl-L-cysteine -> Pyruvate + NH3 + Alkyl thiol  (cytosol)

6. RS-CH2-CH(NH3+)COO- thiol-lyase (deaminating), EC 4.4.1.13, 4.4.1.6, 4.4.1.8
   H2O + H+ + S-Aryl-L-cysteine -> Pyruvate + NH3 + RSH  (cytosol)

7. L-cystathionine L-homocysteine-lyase (deaminating; pyruvate-forming), EC 4.4.1.13, 4.4.1.6, 4.4.1.8
   H2O + (2R)-2-azaniumyl-4-{[(2R)-2-azaniumyl-2-carboxylatoethyl]sulfanyl}butanoate -> Pyruvate + NH3 + Homocysteine  (cytosol)